B theta (franciscozorrilla/Chalmers-iGEM2018): Galactose metabolism
Organism: an organism or community that the file does not name
7 reactions.

- H2O + Epimelibiose ⇌ D-Galactose + D-Mannose in the c_bth. Epimelibiose galactohydrolase (EC 3.2.1.22), no gene assigned.
- H2O + Melibiitol ⇌ D-Galactose + D-Sorbitol in the c_bth. Melibiitol galactohydrolase (EC 3.2.1.22), no gene assigned.
- H2O + Lactose → D-Galactose + D-Glucose in the c_bth. Lactose galactohydrolase (EC 3.2.1.23, 3.2.1.108), no gene assigned.
- H2O + Stachyose → D-Galactose + Raffinose in the c_bth. a-galactosidase (stachyose) (EC 3.2.1.22), no gene assigned.
- H2O + Raffinose → D-Galactose + Sucrose in the c_bth. Raffinose galactohydrolase (EC 3.2.1.22), no gene assigned.
- H2O + Sucrose → D-Fructose + D-Glucose in the c_bth. sucrose glucohydrolase (EC 3.2.1.20, 3.2.1.48), no gene assigned.
- H2O [e] + Galactan [e] → D-Galactose [c_bth]. Galactan galactohydrolase (EC 3.2.1.23), no gene assigned.